Lactobacillus silagei JCM 19001 strain IWT126 (Tjmoutinho/Lactobacillus): Folate biosynthesis
Organism: Secundilactobacillus silagei JCM 19001
11 reactions and 8 genes.
The model file names no subsystems; reactions are grouped by the subsystem or pathway that their identifiers have in BiGG, VMH, KEGG or MetaCyc, so a group may be only a fragment of its pathway.

1. 2-amino-4-hydroxy-6-(D-erythro-1,2,3-trihydroxypropyl)-7,8-dihydropteridine glycolaldehyde-lyase (rxn02504_c), EC 4.1.2.25
   Dihydroneopterin <=> Glycolaldehyde + 6-hydroxymethyl dihydropterin  (cytosol)
   Genes: 1302250_._4_._peg_._1560

2. ATP:2-amino-4-hydroxy-6-hydroxymethyl-7,8-dihydropteridine 6'-pyrophosphotransferase (rxn02503_c), EC 2.7.6.3
   ATP + 6-hydroxymethyl dihydropterin <=> AMP + H+ + 2-Amino-4-hydroxy-6-hydroxymethyl-7-8-dihydropteridinediphosphate  (cytosol)
   Genes: 1302250_._4_._peg_._1559

3. 2-amino-4-hydroxy-6-hydroxymethyl-7,8-dihydropteridine-diphosphate:4-aminobenzoate 2-amino-4-hydroxydihydropteridine-6-methenyltransferase (rxn02201_c), EC 2.5.1.15
   ABEE + 2-Amino-4-hydroxy-6-hydroxymethyl-7-8-dihydropteridinediphosphate => PPi + H+ + Dihydropteroate  (cytosol)
   Genes: 1302250_._4_._peg_._1555 or 1302250_._4_._peg_._1552

4. 2-amino-4-hydroxy-6-hydroxymethyl-7,8-dihydropteridine:4-aminobenzoate 2-amino-4-hydroxydihydropteridine-6-methenyltransferase (rxn02200_c), EC 2.5.1.15
   ABEE + 6-hydroxymethyl dihydropterin <=> H2O + Dihydropteroate  (cytosol)
   Genes: 1302250_._4_._peg_._1555 or 1302250_._4_._peg_._1552

5. 7,8-dihydropteroate:L-glutamate ligase (ADP-forming) (rxn01603_c), EC 6.3.2.12, 6.3.2.17
   ATP + L-Glutamate + Dihydropteroate => ADP + Phosphate + H+ + Dihydrofolate  (cytosol)
   Genes: (1302250_._4_._peg_._1092 or 1302250_._4_._peg_._1557) and (1302250_._4_._peg_._1092 or 1302250_._4_._peg_._1557)

6. chorismate:L-glutamine aminotransferase (rxn01257_c), EC 2.6.1.85
   L-Glutamine + Chorismate <=> L-Glutamate + ADC  (cytosol)
   Genes: 1302250_._4_._peg_._1473

7. Tetrahydrofolate:L-glutamate gamma-ligase (ADP-forming) (rxn00689_c), EC 6.3.2.17
   ATP + L-Glutamate + Tetrahydrofolate => ADP + Phosphate + H+ + THF-L-glutamate  (cytosol)
   Genes: (1302250_._4_._peg_._1092 or 1302250_._4_._peg_._1557) and (1302250_._4_._peg_._1092 or 1302250_._4_._peg_._1557)

8. GTP 8,9-hydrolase (rxn00302_c), EC 3.5.4.16
   H2O + GTP => Formamidopyrimidine nucleoside triphosphate  (cytosol)
   Genes: 1302250_._4_._peg_._1558

9. formamidopyrimidine nucleoside triphosphate amidohydrolase (rxn03419_c), EC 3.5.4.16
   H2O + Formamidopyrimidine nucleoside triphosphate <=> Formate + H+ + 2,5-Diaminopyrimidine nucleoside triphosphate  (cytosol)
   Genes: 1302250_._4_._peg_._1558

10. 2,5-Diaminopyrimidine nucleoside triphosphate mutase (rxn03421_c), EC 3.5.4.16
   2,5-Diaminopyrimidine nucleoside triphosphate <=> 2,5-Diamino-6-(5'-triphosphoryl-3',4'-trihydroxy-2'-oxopentyl)- amino-4-oxopyrimidine  (cytosol)
   Genes: 1302250_._4_._peg_._1558

11. 2-Amino-4-hydroxy-6-(erythro-1,2,3-trihydroxypropyl) dihydropteridine triphosphate hydrolase (rxn03174_c), EC 3.5.4.16
   2,5-Diamino-6-(5'-triphosphoryl-3',4'-trihydroxy-2'-oxopentyl)- amino-4-oxopyrimidine => H2O + 7,8-Dihydroneopterin 3'-triphosphate  (cytosol)
   Genes: 1302250_._4_._peg_._1558